Degradation of aromatic compounds - Nocardia seriolae
KEGG pathway nsr01220
Organism: Nocardia seriolae (Prokaryotes > Bacteria > Actinomycetota > Nocardia)
Derived from the reference map by orthology, which does not show that the pathway is active here.
Class: Pathway map

## Reactions
  2-Hydroxymuconate <=> gamma-Oxalocrotonate (R03966, EC 5.3.2.6). Catalysed by 4-oxalocrotonate tautomerase: praC (NS506_03947), NS506_07716.
  2-Hydroxy-2,4-pentadienoate => 4-Hydroxy-2-oxopentanoate. 2-Hydroxy-2,4-pentadienoate + H2O <=> 4-Hydroxy-2-oxopentanoate (R02601, EC 4.2.1.80). Catalysed by 2-keto-4-pentenoate hydratase: bphH (NS506_01254).
  4-Hydroxy-2-oxopentanoate => Pyruvate + Acetaldehyde. Acetaldehyde + Pyruvate <=> 4-Hydroxy-2-oxopentanoate (R00750, EC 4.1.3.39). Catalysed by 4-hydroxy 2-oxovalerate aldolase: mhpE (NS506_01252).
  Acetaldehyde => Acetyl-CoA. Acetaldehyde + CoA + NAD+ <=> Acetyl-CoA + NADH + H+ (R00228, EC 1.2.1.10). Catalysed by acetaldehyde dehydrogenase: mhpF (NS506_01253).
  2-Hydroxy-5-methyl-cis,cis-muconate <=> 2-Oxo-5-methyl-cis-muconate (R05389, EC 5.3.2.6). Catalysed by 4-oxalocrotonate tautomerase: praC, NS506_07716.
  trans-Cinnamate => cis-3-(3-Carboxyethenyl)-3,5-cyclohexadiene-1,2-diol. trans-Cinnamate + Oxygen + NADH + H+ <=> cis-3-(3-Carboxyethenyl)-3,5-cyclohexadiene-1,2-diol + NAD+ (R06783, EC 1.14.12.19). Catalysed by 3-phenylpropionate/trans-cinnamate dioxygenase ferredoxin reductase component: NS506_05423, NS506_06930.
  4-Methylbenzyl alcohol => p-Tolualdehyde. 4-Methylbenzyl alcohol + NAD+ <=> p-Tolualdehyde + NADH + H+ (R05282, EC 1.1.1.90). Catalysed by aryl-alcohol dehydrogenase: NS506_07194.
  2-Methylbenzyl alcohol => 2-Methylbenzaldehyde. 2-Methylbenzyl alcohol + NAD+ <=> 2-Methylbenzaldehyde + NADH + H+ (R05348, EC 1.1.1.90). Catalysed by aryl-alcohol dehydrogenase: NS506_07194.
  3-Methylbenzyl alcohol => 3-Methylbenzaldehyde. 3-Methylbenzyl alcohol + NAD+ <=> 3-Methylbenzaldehyde + NADH + H+ (R05347, EC 1.1.1.90). Catalysed by aryl-alcohol dehydrogenase: NS506_07194.
  2-Oxo-2,3-dihydrofuran-5-acetate => 3-Oxoadipate. 2-Oxo-2,3-dihydrofuran-5-acetate + H2O <=> 3-Oxoadipate (R02991, EC 3.1.1.24). Catalysed by 3-oxoadipate enol-lactonase: NS506_02488, NS506_07433.
  Benzyl alcohol => Benzaldehyde. Benzyl alcohol + NAD+ <=> Benzaldehyde + NADH + H+ (R01763, EC 1.1.1.90). Catalysed by aryl-alcohol dehydrogenase: NS506_07194.
  2-Hydroxycyclohexane-1-carbonyl-CoA => 2-Oxocyclohexane-1-carbonyl-CoA. 2-Hydroxycyclohexane-1-carbonyl-CoA + NAD+ <=> 2-Oxocyclohexane-1-carbonyl-CoA + NADH + H+ (R05582, EC 1.1.1.-). Catalysed by 2-hydroxycyclohexanecarboxyl-CoA dehydrogenase: NS506_04033, NS506_05391.
  2-Carboxy-2,5-dihydro-5-oxofuran-2-acetate => 2-Oxo-2,3-dihydrofuran-5-acetate. 2-Carboxy-2,5-dihydro-5-oxofuran-2-acetate <=> 2-Oxo-2,3-dihydrofuran-5-acetate + CO2 (R03470, EC 4.1.1.44). Catalysed by 4-carboxymuconolactone decarboxylase: NS506_00425, NS506_03367, NS506_05100.
  epsilon-Caprolactone => 6-Hydroxyhexanoic acid. epsilon-Caprolactone + H2O <=> 6-Hydroxyhexanoic acid (R03751, EC 3.1.1.83). Catalysed by epsilon-lactone hydrolase: NS506_01995, NS506_02301, NS506_02585.
  3,4-Dihydroxy-9,10-secoandrosta-1,3,5(10)-triene-9,17-dione => 3-Hydroxy-5,9,17-trioxo-4,5:9,10-disecoandrosta-1(10),2-dien-4-oate. 3,4-Dihydroxy-9,10-secoandrosta-1,3,5(10)-triene-9,17-dione + Oxygen <=> 3-Hydroxy-5,9,17-trioxo-4,5:9,10-disecoandrosta-1(10),2-dien-4-oate (R04597, EC 1.13.11.25). Catalysed by 3,4-dihydroxy-9,10-secoandrosta-1,3,5(10)-triene-9,17-dione 4,5-dioxygenase: hsaC (NS506_01260), etbC (NS506_06778).
  3-Hydroxy-5,9,17-trioxo-4,5:9,10-disecoandrosta-1(10),2-dien-4-oate => 3-[(3aS,4S,7aS)-7a-Methyl-1,5-dioxo-octahydro-1H-inden-4-yl]propanoate. 3-Hydroxy-5,9,17-trioxo-4,5:9,10-disecoandrosta-1(10),2-dien-4-oate + H2O <=> 3-[(3aS,4S,7aS)-7a-Methyl-1,5-dioxo-octahydro-1H-inden-4-yl]propanoate + (2Z,4Z)-2-Hydroxyhexa-2,4-dienoate (R09883, EC 3.7.1.17). Catalysed by 4,5:9,10-diseco-3-hydroxy-5,9,17-trioxoandrosta-1(10),2-diene-4-oate hydrolase: hsaD (NS506_01261), NS506_06808.
  (4R,7R)-4-Isopropenyl-7-methyl-2-oxo-oxepanone => (3R)-6-Hydroxy-3-isopropenyl-heptanoate. (4R,7R)-4-Isopropenyl-7-methyl-2-oxo-oxepanone + H2O <=> (3R)-6-Hydroxy-3-isopropenyl-heptanoate (R06390, EC 3.1.1.83). Catalysed by epsilon-lactone hydrolase: NS506_01995, NS506_02301, NS506_02585.
  Phenylpropanoate => cis-3-(Carboxy-ethyl)-3,5-cyclo-hexadiene-1,2-diol. Phenylpropanoate + Oxygen + NADH + H+ <=> cis-3-(Carboxy-ethyl)-3,5-cyclo-hexadiene-1,2-diol + NAD+ (R06782, EC 1.14.12.19). Catalysed by 3-phenylpropionate/trans-cinnamate dioxygenase ferredoxin reductase component: NS506_05423, NS506_06930.
  1-Hydroxymethylnaphthalene => 1-Naphthaldehyde. 1-Hydroxymethylnaphthalene + NAD+ <=> 1-Naphthaldehyde + NADH + H+ (R06917, EC 1.1.1.1). Catalysed by alcohol dehydrogenase, propanol-preferring: NS506_01729, NS506_05404.
  (2-Naphthyl)methanol => 2-Naphthaldehyde. (2-Naphthyl)methanol + NAD+ <=> 2-Naphthaldehyde + NADH + H+ (R06927, EC 1.1.1.1). Catalysed by alcohol dehydrogenase, propanol-preferring: NS506_01729, NS506_05404.
